AGORA 1.03 Bacillus altitudinis 41KF2b: Propanoate metabolism
Organism: Bacillus altitudinis 41KF2b
14 reactions and 18 genes.

1. 2-Hydroxybutyrate:NAD+ Oxidoreductase (2HBO), EC 1.1.1.27
   2-Hydroxybutyrate + NAD+ ⇌ 2-Oxobutanoate + H+ + NADH  (cytosol)
   Genes: g.239788.CDS.2437

2. Acetoacetyl Coenzyme A:Acetate Coa-Transferase (AACOAT), EC 6.2.1.16
   acetoacetate + ATP + CoA → Acetoacetyl-CoA + AMP + Diphosphate  (cytosol)
   Genes: (g.239788.CDS.1387 or g.239788.CDS.3241) or ((g.239788.CDS.1387 or g.239788.CDS.2753 or g.239788.CDS.1295 or g.239788.CDS.96 or g.239788.CDS.3620) and g.239788.CDS.3620)

3. methylmalonyl-CoA epimerase (MME), EC 5.1.99.1
   (R)-methylmalonyl-CoA(5-) ⇌ (S)-methylmalonyl-CoA(5-)  (cytosol)
   Genes: g.239788.CDS.2383

4. (S)-Methylmalonyl-CoA hydrolase (MMCOAH)
   H2O + (S)-methylmalonyl-CoA(5-) → Methylmalonate + CoA + H+  (cytosol)
   Genes: g.239788.CDS.884

5. S 2 Methyl 3 oxopropanoyl CoA pyruvate carboxyltransferase (PYRCT)
   (S)-methylmalonyl-CoA(5-) + pyruvate ⇌ Oxaloacetate + Propanoyl-CoA  (cytosol)
   Genes: g.239788.CDS.411

6. Malonyl CoA pyruvate carboxytransferase (MALCOAPYRCT)
   Malonyl-CoA + pyruvate ⇌ Acetyl-CoA + Oxaloacetate  (cytosol)
   Genes: g.239788.CDS.411

7. 2-Methylcitrate Synthase (MCITS), EC 2.3.3.5
   H2O + Oxaloacetate + Propanoyl-CoA → 2-methylcitrate(3-) + CoA + H+  (cytosol)
   Genes: g.239788.CDS.2634

8. 2-methylcitrate dehydratase (MCITD), EC 4.2.1.79
   2-methylcitrate(3-) → (Z)-but-2-ene-1,2,3-tricarboxylate + H2O  (cytosol)
   Genes: g.239788.CDS.2216

9. 2-Methylisocitrate Dehydratase (MICITDr), EC 4.2.1.99
   (Z)-but-2-ene-1,2,3-tricarboxylate + H2O ⇌ (2S,3R)-3-hydroxybutane-1,2,3-tricarboxylate  (cytosol)
   Genes: g.239788.CDS.679

10. methylisocitrate lyase (MCITL2), EC 4.1.3.30
   (2S,3R)-3-hydroxybutane-1,2,3-tricarboxylate ⇌ pyruvate + Succinate  (cytosol)
   Genes: g.239788.CDS.2680

11. Phosphate acetyltransferase (PTA2), EC 2.3.1.222, 2.3.1.8
   phosphate + Propanoyl-CoA → CoA + Propanoyl phosphate  (cytosol)
   Genes: g.239788.CDS.957

12. Propionate kinase (PPAKr), EC 2.7.2.15
   ADP + Propanoyl phosphate ⇌ ATP + propionate  (cytosol)
   Genes: g.239788.CDS.1727

13. Acetate Coenzyme A Ligase (ADP-Forming) (ACCOAL), EC 6.2.1.13
   ATP + CoA + propionate → ADP + phosphate + Propanoyl-CoA  (cytosol)
   Genes: g.239788.CDS.1363 and unknown gene

14. 3-Oxopropanoate:NADP+ oxidoreductase (decarboxylating, CoA-acetylating) (MMSAD5)
   CoA + 3-oxopropanoate + NADP+ ⇌ H+ + Malonyl-CoA + NADPH  (cytosol)
   Genes: g.239788.CDS.44

Genes: g.239788.CDS.2437, g.239788.CDS.1387, g.239788.CDS.3241, g.239788.CDS.2753, g.239788.CDS.1295, g.239788.CDS.96, g.239788.CDS.3620, g.239788.CDS.1363, g.239788.CDS.411, g.239788.CDS.2216, g.239788.CDS.2680, g.239788.CDS.2634, g.239788.CDS.679, g.239788.CDS.884, g.239788.CDS.2383, g.239788.CDS.44, g.239788.CDS.1727, g.239788.CDS.957